# Cardiolipin Biosynthesis CL(10:0/i-13:0/i-17:0/25:0) (SMP0180966)

Organism: Homo sapiens
Category: Metabolic

## Summary
Cardiolipin (CL) is an important component of the inner mitochondrial membrane where it constitutes about 20% of the total lipid composition. It is essential for the optimal function of numerous enzymes that are involved in mitochondrial energy metabolism (Wikipedia). Cardiolipin biosynthesis occurs mainly in the mitochondria, but there also exists an alternative synthesis route for CDP-diacylglycerol that takes place in the endoplasmic reticulum. This second route may supplement this pathway. All membrane-localized enzymes are coloured dark green in the image. First, dihydroxyacetone phosphate (or glycerone phosphate) from glycolysis is used by the cytosolic enzyme glycerol-3-phosphate dehydrogenase [NAD(+)] to synthesize sn-glycerol 3-phosphate. Second, the mitochondrial outer membrane enzyme glycerol-3-phosphate acyltransferase esterifies an acyl-group to the sn-1 position of sn-glycerol 3-phosphate to form 1-acyl-sn-glycerol 3-phosphate (lysophosphatidic acid or LPA). Third, the enzyme 1-acyl-sn-glycerol-3-phosphate acyltransferase converts LPA into phosphatidic acid (PA or 1,2-diacyl-sn-glycerol 3-phosphate) by esterifying an acyl-group to the sn-2 position of the glycerol backbone. PA is then transferred to the inner mitochondrial membrane to continue cardiolipin synthesis. Fourth, magnesium-dependent phosphatidate cytidylyltransferase catalyzes the conversion of PA into CDP-diacylglycerol. Fifth, CDP-diacylglycerol--glycerol-3-phosphate 3-phosphatidyltransferase synthesizes phosphatidylglycerophosphate (PGP). Sixth, phosphatidylglycerophosphatase and protein-tyrosine phosphatase dephosphorylates PGP to form phosphatidylglycerol (PG). Last, cardiolipin synthase catalyzes the synthesis of cardiolipin by transferring a phosphatidyl group from a second CDP-diacylglycerol to PG. It requires a divalent metal cation cofactor.

## References
PMID 16678169, PMID 21173190, PMID 22409430, PMID 16460752, PMID 24549054, PMID 7772607, PMID 14702039, PMID 17974005